# Alanine, aspartate and glutamate metabolism - Xanthomonas oryzae pv. oryzicola CFBP7342
KEGG pathway xoz00250
Organism: Xanthomonas oryzae pv. oryzicola CFBP7342 (Prokaryotes > Bacteria > other Gammaproteobacteria > Xanthomonas)
The steps and any description are KEGG's general ones. This genome's genes are matched to them by orthology.
Only part of this genome's gene assignments is listed here.
Class: Metabolism > Amino acid metabolism

## Reactions
* Succinate semialdehyde => Succinate. Succinate semialdehyde + NAD+ + H2O <=> Succinate + NADH + H+ (R00713, EC 1.2.1.16). Catalysed by succinate-semialdehyde dehydrogenase / glutarate-semialdehyde dehydrogenase: BE73_09555.
* Succinate semialdehyde => Succinate. Succinate semialdehyde + NADP+ + H2O <=> Succinate + NADPH + H+ (R00714, EC 1.2.1.16, 1.2.1.79). Catalysed by succinate-semialdehyde dehydrogenase / glutarate-semialdehyde dehydrogenase: BE73_09555.
* L-Glutamate <=> Ammonia + 2-Oxoglutarate. L-Glutamate + NAD+ + H2O <=> 2-Oxoglutarate + Ammonia + NADH + H+ (R00243, EC 1.4.1.2). Catalysed by glutamate dehydrogenase: BE73_09325.
* L-Glutamate <=> Ammonia + 2-Oxoglutarate. L-Glutamate + NADP+ + H2O <=> 2-Oxoglutarate + Ammonia + NADPH + H+ (R00248, EC 1.4.1.13). Catalysed by glutamate synthase (NADPH) large chain: gltB (BE73_23715); glutamate synthase (NADPH) small chain: BE73_23710.
* L-Glutamine + 2-Oxoglutarate => L-Glutamate. 2 L-Glutamate + NADP+ <=> L-Glutamine + 2-Oxoglutarate + NADPH + H+ (R00114, EC 1.4.1.13). Catalysed by glutamate synthase (NADPH) large chain: gltB; glutamate synthase (NADPH) small chain: BE73_23710.
* L-Glutamate => L-Glutamine. ATP + L-Glutamate + Ammonia <=> ADP + Orthophosphate + L-Glutamine (R00253, EC 6.3.1.2). Catalysed by glutamine synthetase: BE73_09435, BE73_09445, glnA (BE73_23220).
* L-Glutamine => Ammonia + L-Glutamate. L-Glutamine + H2O <=> L-Glutamate + Ammonia (R00256, EC 6.3.5.5). Catalysed by carbamoyl-phosphate synthase large subunit: carB (BE73_10730); carbamoyl-phosphate synthase small subunit: BE73_10720.
* L-Glutamine => Carbamoyl phosphate. 2 ATP + L-Glutamine + HCO3- + H2O <=> 2 ADP + Orthophosphate + L-Glutamate + Carbamoyl phosphate (R00575, EC 6.3.5.5). Catalysed by carbamoyl-phosphate synthase large subunit: carB; carbamoyl-phosphate synthase small subunit: BE73_10720.
* 2-Oxoglutaramate => 2-Oxoglutarate. 2-Oxoglutaramate + H2O <=> 2-Oxoglutarate + Ammonia (R00269, EC 3.5.1.3). Catalysed by omega-amidase: BE73_13150.
* L-Glutamine => D-Glucosamine 6-phosphate. L-Glutamine + D-Fructose 6-phosphate <=> L-Glutamate + D-Glucosamine 6-phosphate (R00768, EC 2.6.1.16). Catalysed by glutamine---fructose-6-phosphate transaminase (isomerizing): BE73_04210, BE73_20580.
* L-Glutamine => 5-Phosphoribosylamine. 5-Phosphoribosylamine + Diphosphate + L-Glutamate <=> L-Glutamine + 5-Phospho-alpha-D-ribose 1-diphosphate + H2O (R01072, EC 2.4.2.14). Catalysed by amidophosphoribosyltransferase: BE73_18925.
* (S)-1-Pyrroline-5-carboxylate <=> L-Glutamate. (S)-1-Pyrroline-5-carboxylate + NAD+ + 2 H2O <=> L-Glutamate + NADH + H+ (R00707, EC 1.2.1.88). Catalysed by RHH-type transcriptional regulator, proline utilization regulon repressor / proline dehydrogenase / delta 1-pyrroline-5-carboxylate dehydrogenase: BE73_21750.
* (S)-1-Pyrroline-5-carboxylate <=> L-Glutamate. (S)-1-Pyrroline-5-carboxylate + NADP+ + 2 H2O <=> L-Glutamate + NADPH + H+ (R00708, EC 1.2.1.88). Catalysed by RHH-type transcriptional regulator, proline utilization regulon repressor / proline dehydrogenase / delta 1-pyrroline-5-carboxylate dehydrogenase: BE73_21750.
* L-Alanine <=> Pyruvate. L-Alanine + 2-Oxoglutarate <=> Pyruvate + L-Glutamate (R00258, EC 2.6.1.2). Catalysed by alanine-synthesizing transaminase: BE73_17830.
* 2-Oxosuccinamate => Oxaloacetate. 2-Oxosuccinamate + H2O <=> Oxaloacetate + Ammonia (R00348, EC 3.5.1.3). Catalysed by omega-amidase: BE73_13150.
* L-Asparagine => L-Aspartate. L-Asparagine + H2O <=> L-Aspartate + Ammonia (R00485, EC 3.5.1.1). Catalysed by L-asparaginase: BE73_19480.
* L-Aspartate <=> L-Asparagine. ATP + L-Aspartate + L-Glutamine + H2O <=> AMP + Diphosphate + L-Asparagine + L-Glutamate (R00578, EC 6.3.5.4). Catalysed by asparagine synthase (glutamine-hydrolysing): asnB (BE73_07480), BE73_07745.
* L-Aspartate => N6-(1,2-Dicarboxyethyl)-AMP. GTP + IMP + L-Aspartate <=> GDP + Orthophosphate + N6-(1,2-Dicarboxyethyl)-AMP (R01135, EC 6.3.4.4). Catalysed by adenylosuccinate synthase: BE73_17340.
* N6-(1,2-Dicarboxyethyl)-AMP => Fumarate. N6-(1,2-Dicarboxyethyl)-AMP <=> Fumarate + AMP (R01083, EC 4.3.2.2). Catalysed by adenylosuccinate lyase: BE73_08245.
* L-Aspartate => N-Carbamoyl-L-aspartate. Carbamoyl phosphate + L-Aspartate <=> Orthophosphate + N-Carbamoyl-L-aspartate (R01397, EC 2.1.3.2). Catalysed by aspartate carbamoyltransferase catalytic subunit: pyrB (BE73_15920).
* L-Aspartate => N-(L-Arginino)succinate. ATP + L-Citrulline + L-Aspartate <=> AMP + Diphosphate + N-(L-Arginino)succinate (R01954, EC 6.3.4.5). Catalysed by argininosuccinate synthase: BE73_13315.
* N-(L-Arginino)succinate => Fumarate. N-(L-Arginino)succinate <=> Fumarate + L-Arginine (R01086, EC 4.3.2.1). Catalysed by argininosuccinate lyase: BE73_13285.
